Biosynthesis of cofactors - Leptolyngbya sp. O-77 (part 1 of 2)
KEGG pathway let01240
Organism: Leptolyngbya sp. O-77 (Prokaryotes > Bacteria > Cyanobacteriota > Leptolyngbya)
Derived from the reference map by orthology, which does not show that the pathway is active here.
Class: Pathway map

Pimeloyl-ACP biosynthesis, BioC-BioH pathway, malonyl-ACP => pimeloyl-ACP (module M00572, complete in this genome)
(1) Malonyl-[acyl-carrier protein] => Malonyl-[acp] methyl ester. S-Adenosyl-L-methionine + Malonyl-[acyl-carrier protein] <=> S-Adenosyl-L-homocysteine + Malonyl-[acp] methyl ester (R09543, EC 2.1.1.197). Catalysed by malonyl-CoA O-methyltransferase: bioC (O77CONTIG1_02424).
(2) Malonyl-[acp] methyl ester => 3-Ketoglutaryl-[acp] methyl ester. Malonyl-[acp] methyl ester + Malonyl-[acyl-carrier protein] <=> 3-Ketoglutaryl-[acp] methyl ester + CO2 + Acyl-carrier protein (R10115, EC 2.3.1.179). Catalysed by 3-oxoacyl-[acyl-carrier-protein] synthase II: fabF (O77CONTIG1_03491).
(3) 3-Ketoglutaryl-[acp] methyl ester => 3-Hydroxyglutaryl-[acp] methyl ester. 3-Ketoglutaryl-[acp] methyl ester + NADPH + H+ <=> 3-Hydroxyglutaryl-[acp] methyl ester + NADP+ (R10116, EC 1.1.1.100). Catalysed by 3-oxoacyl-[acyl-carrier protein] reductase: fabG_2 (O77CONTIG1_02949).
(4) 3-Hydroxyglutaryl-[acp] methyl ester => Enoylglutaryl-[acp] methyl ester. 3-Hydroxyglutaryl-[acp] methyl ester <=> Enoylglutaryl-[acp] methyl ester + H2O (R10117, EC 4.2.1.59). Catalysed by 3-hydroxyacyl-[acyl-carrier-protein] dehydratase: fabZ (O77CONTIG1_00245).
(5) Enoylglutaryl-[acp] methyl ester => Glutaryl-[acp] methyl ester. Enoylglutaryl-[acp] methyl ester + NADPH + H+ <=> Glutaryl-[acp] methyl ester + NADP+ (R10118, EC 1.3.1.10). Catalysed by enoyl-[acyl-carrier protein] reductase I: fabI (O77CONTIG1_01060).
(6) Glutaryl-[acp] methyl ester => 3-Ketopimeloyl-[acp] methyl ester. Glutaryl-[acp] methyl ester + Malonyl-[acyl-carrier protein] <=> 3-Ketopimeloyl-[acp] methyl ester + CO2 + Acyl-carrier protein (R10119, EC 2.3.1.179). Catalysed by 3-oxoacyl-[acyl-carrier-protein] synthase II: fabF.
(7) 3-Ketopimeloyl-[acp] methyl ester => 3-Hydroxypimeloyl-[acp] methyl ester. 3-Ketopimeloyl-[acp] methyl ester + NADPH + H+ <=> 3-Hydroxypimeloyl-[acp] methyl ester + NADP+ (R10120, EC 1.1.1.100). Catalysed by 3-oxoacyl-[acyl-carrier protein] reductase: fabG_2.
(8) 3-Hydroxypimeloyl-[acp] methyl ester => Enoylpimeloyl-[acp] methyl ester. 3-Hydroxypimeloyl-[acp] methyl ester <=> Enoylpimeloyl-[acp] methyl ester + H2O (R10121, EC 4.2.1.59). Catalysed by 3-hydroxyacyl-[acyl-carrier-protein] dehydratase: fabZ.
(9) Enoylpimeloyl-[acp] methyl ester => Pimeloyl-[acyl-carrier protein] methyl ester. Enoylpimeloyl-[acp] methyl ester + NADPH + H+ <=> Pimeloyl-[acyl-carrier protein] methyl ester + NADP+ (R10122, EC 1.3.1.10). Catalysed by enoyl-[acyl-carrier protein] reductase I: fabI.
(10) Pimeloyl-[acyl-carrier protein] methyl ester => Pimeloyl-[acyl-carrier protein]. Pimeloyl-[acyl-carrier protein] methyl ester + H2O <=> Pimeloyl-[acyl-carrier protein] + Methanol (R09725, EC 3.1.1.85). Catalysed by pimeloyl-[acyl-carrier protein] methyl ester esterase: O77CONTIG1_02423.

Heme biosynthesis, plants and bacteria, glutamate => heme (module M00121, complete in this genome)
(1) L-Glutamate => L-Glutamyl-tRNA(Glu). tRNA(Glu) + L-Glutamate + ATP <=> L-Glutamyl-tRNA(Glu) + Diphosphate + AMP (R05578, EC 6.1.1.17). Catalysed by glutamyl-tRNA synthetase: gltX2 (O77CONTIG1_02239), gltX (O77CONTIG1_03991).
(2) L-Glutamyl-tRNA(Glu) => (S)-4-Amino-5-oxopentanoate. L-Glutamyl-tRNA(Glu) + NADPH + H+ <=> (S)-4-Amino-5-oxopentanoate + tRNA(Glu) + NADP+ (R04109, EC 1.2.1.70). Catalysed by glutamyl-tRNA reductase: hemA (O77CONTIG1_02024).
(3) (S)-4-Amino-5-oxopentanoate => 5-Aminolevulinate. 5-Aminolevulinate <=> (S)-4-Amino-5-oxopentanoate (R02272, EC 5.4.3.8). Catalysed by glutamate-1-semialdehyde 2,1-aminomutase: hemL (O77CONTIG1_00292).
(4) 5-Aminolevulinate => Porphobilinogen. 2 5-Aminolevulinate <=> Porphobilinogen + 2 H2O (R00036, EC 4.2.1.24). Catalysed by porphobilinogen synthase: hemB (O77CONTIG1_00832).
(5) Porphobilinogen => Hydroxymethylbilane. 4 Porphobilinogen + H2O <=> Hydroxymethylbilane + 4 Ammonia (R00084, EC 2.5.1.61). Catalysed by hydroxymethylbilane synthase: hemC (O77CONTIG1_00633).
(6) Hydroxymethylbilane => Uroporphyrinogen III. Hydroxymethylbilane <=> Uroporphyrinogen III + H2O (R03165, EC 4.2.1.75). Catalysed by uroporphyrinogen III methyltransferase / synthase: nasF_1 (O77CONTIG1_00258).
(7) Uroporphyrinogen III => Coproporphyrinogen III. Uroporphyrinogen III <=> Coproporphyrinogen III + 4 CO2 (R03197, EC 4.1.1.37). Catalysed by uroporphyrinogen decarboxylase: hemE (O77CONTIG1_04189).
(8) Coproporphyrinogen III => Protoporphyrinogen IX. Coproporphyrinogen III + Oxygen <=> Protoporphyrinogen IX + 2 CO2 + 2 H2O (R03220, EC 1.3.3.3). Catalysed by coproporphyrinogen III oxidase: hemF (O77CONTIG1_01579).
(9) Protoporphyrinogen IX => Protoporphyrin. Reaction R03222 or R09489 or R12605. No gene is listed for this step.
(10) Protoporphyrin => Heme. Protoporphyrin + Fe2+ <=> Heme + 2 H+ (R00310, EC 4.98.1.1). Catalysed by protoporphyrin/coproporphyrin ferrochelatase: O77CONTIG1_00536, hemH (O77CONTIG1_01663).

Tocopherol/tocotorienol biosynthesis, homogentisate + phytyl/geranylgeranyl-PP => tocopherol/tocotorienol (module M00112, complete in this genome)
(1) Phytyl diphosphate + Homogentisate => 2-Methyl-6-phytylquinol. Phytyl diphosphate + Homogentisate <=> 2-Methyl-6-phytylquinol + Diphosphate + CO2 (R07500, EC 2.5.1.115). Catalysed by homogentisate phytyltransferase / homogentisate geranylgeranyltransferase: O77CONTIG1_03944.
(2) 2-Methyl-6-phytylquinol => 2,3-Dimethyl-5-phytylquinol. 2-Methyl-6-phytylquinol + S-Adenosyl-L-methionine <=> 2,3-Dimethyl-5-phytylquinol + S-Adenosyl-L-homocysteine (R07501, EC 2.1.1.295). Catalysed by MPBQ/MSBQ methyltransferase: rebM_3 (O77CONTIG1_03739).
(3) 2,3-Dimethyl-5-phytylquinol <=> gamma-Tocopherol (R07502, EC 5.5.1.24). Catalysed by tocopherol cyclase: O77CONTIG1_04231.
(4) gamma-Tocopherol => alpha-Tocopherol. S-Adenosyl-L-methionine + gamma-Tocopherol <=> S-Adenosyl-L-homocysteine + alpha-Tocopherol (R07236, EC 2.1.1.95). Catalysed by tocopherol O-methyltransferase: rebM_1 (O77CONTIG1_00395).
(5) From the product of step 1: 2-Methyl-6-phytylquinol <=> delta-Tocopherol (R07503, EC 5.5.1.24). Catalysed by tocopherol cyclase: O77CONTIG1_04231.
(6) delta-Tocopherol => beta-Tocopherol. delta-Tocopherol + S-Adenosyl-L-methionine <=> beta-Tocopherol + S-Adenosyl-L-homocysteine (R07504, EC 2.1.1.95). Catalysed by tocopherol O-methyltransferase: rebM_1.
(7) From the substrate of step 1: Geranylgeranyl diphosphate + Homogentisate => 6-Geranylgeranyl-2-methylbenzene-1,4-diol. Geranylgeranyl diphosphate + Homogentisate <=> Diphosphate + 6-Geranylgeranyl-2-methylbenzene-1,4-diol + CO2 (R10708, EC 2.5.1.116). Catalysed by homogentisate phytyltransferase / homogentisate geranylgeranyltransferase: O77CONTIG1_03944.
(8) 6-Geranylgeranyl-2-methylbenzene-1,4-diol => 6-Geranylgeranyl-2,3-dimethylbenzene-1,4-diol. S-Adenosyl-L-methionine + 6-Geranylgeranyl-2-methylbenzene-1,4-diol <=> S-Adenosyl-L-homocysteine + 6-Geranylgeranyl-2,3-dimethylbenzene-1,4-diol (R10710, EC 2.1.1.295). Catalysed by MPBQ/MSBQ methyltransferase: rebM_3.
(9) 6-Geranylgeranyl-2,3-dimethylbenzene-1,4-diol => gamma-Tocotrienol. gamma-Tocotrienol <=> 6-Geranylgeranyl-2,3-dimethylbenzene-1,4-diol (R10624, EC 5.5.1.24). Catalysed by tocopherol cyclase: O77CONTIG1_04231.
(10) gamma-Tocotrienol => alpha-Tocotrienol. S-Adenosyl-L-methionine + gamma-Tocotrienol <=> S-Adenosyl-L-homocysteine + alpha-Tocotrienol (R10491, EC 2.1.1.95). Catalysed by tocopherol O-methyltransferase: rebM_1.
(11) From the product of step 7: 6-Geranylgeranyl-2-methylbenzene-1,4-diol => delta-Tocotrienol. delta-Tocotrienol <=> 6-Geranylgeranyl-2-methylbenzene-1,4-diol (R10623, EC 5.5.1.24). Catalysed by tocopherol cyclase: O77CONTIG1_04231.
(12) delta-Tocotrienol => beta-Tocotrienol. S-Adenosyl-L-methionine + delta-Tocotrienol <=> S-Adenosyl-L-homocysteine + beta-Tocotrienol (R10492, EC 2.1.1.95). Catalysed by tocopherol O-methyltransferase: rebM_1.

Pyrimidine ribonucleotide biosynthesis, UMP => UDP/UTP,CDP/CTP (module M00052, complete in this genome)
(1) UMP <=> UDP. ATP + UMP <=> ADP + UDP (R00158, EC 2.7.4.22). Catalysed by uridylate kinase: pyrH (O77CONTIG1_01598).
(2) UDP <=> UTP. ATP + UDP <=> ADP + UTP (R00156, EC 2.7.4.6). Catalysed by nucleoside-diphosphate kinase: ndk (O77CONTIG1_03553).
(3) UTP => CTP. ATP + UTP + Ammonia <=> ADP + Orthophosphate + CTP (R00571, EC 6.3.4.2). Catalysed by CTP synthase: pyrG_2 (O77CONTIG1_02971). Alternatively: ATP + UTP + L-Glutamine + H2O <=> ADP + Orthophosphate + CTP + L-Glutamate (R00573, EC 6.3.4.2). Catalysed by CTP synthase: pyrG_2.
(4) CTP <=> CDP. ATP + CDP <=> ADP + CTP (R00570, EC 2.7.4.6). Catalysed by nucleoside-diphosphate kinase: ndk.

NAD biosynthesis, aspartate => quinolinate => NAD (module M00115, complete in this genome)
(1) L-Aspartate => Iminoaspartate. L-Aspartate + Oxygen <=> Iminoaspartate + Hydrogen peroxide (R00481, EC 1.4.3.16). Catalysed by L-aspartate oxidase: nadB (O77CONTIG1_01629).
(2) Iminoaspartate => Quinolinate. Quinolinate + 2 H2O + Orthophosphate <=> Iminoaspartate + Glycerone phosphate (R04292, EC 2.5.1.72). Catalysed by quinolinate synthase: nadA (O77CONTIG1_02446).
(3) Quinolinate => Nicotinate D-ribonucleotide. Nicotinate D-ribonucleotide + Diphosphate + CO2 <=> Quinolinate + 5-Phospho-alpha-D-ribose 1-diphosphate (R03348, EC 2.4.2.19). Catalysed by nicotinate-nucleotide pyrophosphorylase (carboxylating): nadC (O77CONTIG1_00608).
(4) Nicotinate D-ribonucleotide => Deamino-NAD+. ATP + Nicotinate D-ribonucleotide <=> Diphosphate + Deamino-NAD+ (R03005, EC 2.7.7.18). Catalysed by nicotinate-nucleotide adenylyltransferase: nadD_1 (O77CONTIG1_01255), nadD_2 (O77CONTIG1_03201).
(5) Deamino-NAD+ => NAD+. ATP + Deamino-NAD+ + L-Glutamine + H2O <=> AMP + Diphosphate + NAD+ + L-Glutamate (R00257, EC 6.3.5.1). Catalysed by NAD+ synthase (glutamine-hydrolysing): nadE (O77CONTIG1_02677).

Biotin biosynthesis, pimeloyl-ACP/CoA => biotin (module M00123, complete in this genome)
(1) Pimeloyl-[acyl-carrier protein] => 8-Amino-7-oxononanoate. Pimeloyl-[acyl-carrier protein] + L-Alanine <=> 8-Amino-7-oxononanoate + Acyl-carrier protein + CO2 (R10124, EC 2.3.1.47). Catalysed by 8-amino-7-oxononanoate synthase: bioF_1 (O77CONTIG1_02422).
(2) New starting compound: Pimeloyl-CoA => 8-Amino-7-oxononanoate. Pimeloyl-CoA + L-Alanine <=> 8-Amino-7-oxononanoate + CoA + CO2 (R03210, EC 2.3.1.47). Catalysed by 8-amino-7-oxononanoate synthase: bioF_1.
(3) 8-Amino-7-oxononanoate => 7,8-Diaminononanoate. S-Adenosyl-L-methionine + 8-Amino-7-oxononanoate <=> S-Adenosyl-4-methylthio-2-oxobutanoate + 7,8-Diaminononanoate (R03231, EC 2.6.1.62). Catalysed by adenosylmethionine---8-amino-7-oxononanoate aminotransferase: bioA (O77CONTIG1_02426).
(4) 7,8-Diaminononanoate => Dethiobiotin. ATP + 7,8-Diaminononanoate + CO2 <=> ADP + Orthophosphate + Dethiobiotin (R03182, EC 6.3.3.3). Catalysed by dethiobiotin synthetase: bioD1 (O77CONTIG1_00660), bioD (O77CONTIG1_02425).
(5) Dethiobiotin => Biotin. Dethiobiotin + Sulfur donor + 2 S-Adenosyl-L-methionine + 2 e- + 2 H+ <=> Biotin + 2 L-Methionine + 2 5'-Deoxyadenosine (R01078, EC 2.8.1.6). Catalysed by biotin synthase: bioB (O77CONTIG1_02427).

Molybdenum cofactor biosynthesis, GTP => molybdenum cofactor (module M00880, complete in this genome)
(1) GTP => (8S)-3',8-Cyclo-7,8-dihydroguanosine 5'-triphosphate. GTP + S-Adenosyl-L-methionine + Reduced acceptor <=> (8S)-3',8-Cyclo-7,8-dihydroguanosine 5'-triphosphate + 5'-Deoxyadenosine + L-Methionine + Acceptor (R09394, EC 4.1.99.22). Catalysed by GTP 3',8-cyclase: moaA (O77CONTIG1_02362).
(2) (8S)-3',8-Cyclo-7,8-dihydroguanosine 5'-triphosphate => Precursor Z. (8S)-3',8-Cyclo-7,8-dihydroguanosine 5'-triphosphate + H2O <=> Precursor Z + Diphosphate (R11372, EC 4.6.1.17). Catalysed by cyclic pyranopterin monophosphate synthase: moaC (O77CONTIG1_03727).
(3) Precursor Z => Molybdopterin. Precursor Z + 2 Thiocarboxy-[sulfur-carrier protein] <=> Molybdopterin + 2 Sulfur-carrier protein (R09395, EC 2.8.1.12). Catalysed by molybdopterin synthase catalytic subunit: moaE (O77CONTIG1_02087).
(4) Molybdopterin => Adenylated molybdopterin. ATP + Molybdopterin <=> Diphosphate + Adenylated molybdopterin (R09726, EC 2.7.7.75). Catalysed by molybdopterin adenylyltransferase: moaB (O77CONTIG1_00237).
(5) Adenylated molybdopterin => Molybdoenzyme molybdenum cofactor. Adenylated molybdopterin + Molybdate <=> Molybdoenzyme molybdenum cofactor + AMP + H2O (R09735, EC 2.10.1.1). Catalysed by molybdopterin molybdotransferase: moeA (O77CONTIG1_01177).

Adenine ribonucleotide biosynthesis, IMP => ADP,ATP (module M00049, complete in this genome)
(1) IMP => N6-(1,2-Dicarboxyethyl)-AMP. GTP + IMP + L-Aspartate <=> GDP + Orthophosphate + N6-(1,2-Dicarboxyethyl)-AMP (R01135, EC 6.3.4.4). Catalysed by adenylosuccinate synthase: purA (O77CONTIG1_00915).
(2) N6-(1,2-Dicarboxyethyl)-AMP => AMP. N6-(1,2-Dicarboxyethyl)-AMP <=> Fumarate + AMP (R01083, EC 4.3.2.2). Catalysed by adenylosuccinate lyase: purB (O77CONTIG1_04018).
(3) AMP => ADP. ATP + AMP <=> 2 ADP (R00127, EC 2.7.4.3). Catalysed by adenylate kinase: adk (O77CONTIG1_01991).
(4) ADP => ATP. ATP + NDP <=> ADP + Nucleoside triphosphate (R00331, EC 2.7.4.6). Catalysed by nucleoside-diphosphate kinase: ndk.

Lipoic acid biosynthesis, plants and bacteria, octanoyl-ACP => dihydrolipoyl-E2/H (module M00881, complete in this genome)
(1) Octanoyl-[acp] => [Lipoyl-carrier protein E2]-N6-octanoyl-L-lysine. Octanoyl-[acp] + Lipoyl-carrier protein E2 <=> [Lipoyl-carrier protein E2]-N6-octanoyl-L-lysine + Acyl-carrier protein (R12427, EC 2.3.1.181). Catalysed by lipoyl(octanoyl) transferase: lipB (O77CONTIG1_04585).
(2) [Lipoyl-carrier protein E2]-N6-octanoyl-L-lysine => Enzyme N6-(dihydrolipoyl)lysine. [Lipoyl-carrier protein E2]-N6-octanoyl-L-lysine + [Fe-S] cluster scaffold protein carrying a [4Fe-4S]2+ cluster + 2 S-Adenosyl-L-methionine + 2 Reduced [2Fe-2S] ferredoxin + 8 H+ <=> Enzyme N6-(dihydrolipoyl)lysine + [Fe-S] cluster scaffold protein + 2 Hydrogen sulfide + 4 Fe2+ + 2 L-Methionine + 2 5'-Deoxyadenosine + 2 Oxidized [2Fe-2S] ferredoxin (R12423, EC 2.8.1.8). Catalysed by lipoyl synthase: lipA_1 (O77CONTIG1_00857), lipA_2 (O77CONTIG1_01085).
(3) From the substrate of step 1: Octanoyl-[acp] => [Glycine cleavage system H]-N6-octanoyl-L-lysine. Octanoyl-[acp] + Glycine cleavage system H <=> [Glycine cleavage system H]-N6-octanoyl-L-lysine + Acyl-carrier protein (R12428, EC 2.3.1.181). Catalysed by lipoyl(octanoyl) transferase: lipB.
(4) [Glycine cleavage system H]-N6-octanoyl-L-lysine => Dihydrolipoylprotein. [Glycine cleavage system H]-N6-octanoyl-L-lysine + [Fe-S] cluster scaffold protein carrying a [4Fe-4S]2+ cluster + 2 S-Adenosyl-L-methionine + 2 Reduced [2Fe-2S] ferredoxin + 8 H+ <=> Dihydrolipoylprotein + [Fe-S] cluster scaffold protein + 2 Hydrogen sulfide + 4 Fe2+ + 2 L-Methionine + 2 5'-Deoxyadenosine + 2 Oxidized [2Fe-2S] ferredoxin (R12424, EC 2.8.1.8). Catalysed by lipoyl synthase: lipA_1, lipA_2.

Cobalamin biosynthesis, anaerobic, uroporphyrinogen III => sirohydrochlorin => cobyrinate a,c-diamide (module M00924, partly present)
(1) Uroporphyrinogen III => Precorrin 2. 2 S-Adenosyl-L-methionine + Uroporphyrinogen III <=> 2 S-Adenosyl-L-homocysteine + Precorrin 2 (R03194, EC 2.1.1.107). Catalysed by uroporphyrin-III C-methyltransferase: nasF_2 (O77CONTIG1_01609); uroporphyrinogen III methyltransferase / synthase: nasF_1.
(2) Precorrin 2 => Sirohydrochlorin. Reaction R03947. No gene is listed for this step.
(3) Sirohydrochlorin => Cobalt-sirohydrochlorin. Sirohydrochlorin + Cobalt ion <=> Cobalt-sirohydrochlorin + 2 H+ (R05807, EC 4.99.1.3). Catalysed by sirohydrochlorin cobaltochelatase: cbiX_1 (O77CONTIG1_03670), cbiX_2 (O77CONTIG1_04169).
(4) Cobalt-sirohydrochlorin => Cobalt-factor III. Cobalt-sirohydrochlorin + S-Adenosyl-L-methionine <=> Cobalt-factor III + S-Adenosyl-L-homocysteine (R05808, EC 2.1.1.151). Catalysed by precorrin-2/cobalt-factor-2 C20-methyltransferase: cbiL (O77CONTIG1_00720).
(5) Cobalt-factor III => Cobalt-precorrin 4. S-Adenosyl-L-methionine + Cobalt-factor III + Reduced acceptor <=> S-Adenosyl-L-homocysteine + Cobalt-precorrin 4 + Acceptor (R11580, EC 2.1.1.272). Catalysed by cobalt-precorrin 5A hydrolase / cobalt-factor III methyltransferase / precorrin-3B C17-methyltransferase: cbiH (O77CONTIG1_00345).
(6) Cobalt-precorrin 4 => Cobalt-precorrin 5A. Cobalt-precorrin 4 + S-Adenosyl-L-methionine <=> Cobalt-precorrin 5A + S-Adenosyl-L-homocysteine (R05810, EC 2.1.1.271). Catalysed by precorrin-4/cobalt-precorrin-4 C11-methyltransferase: cbiF_2 (O77CONTIG1_04802).
(7) Cobalt-precorrin 5A => Cobalt-precorrin 5B. Cobalt-precorrin 5A + H2O <=> Cobalt-precorrin 5B + Acetaldehyde (R07772, EC 3.7.1.12). Catalysed by cobalt-precorrin 5A hydrolase / cobalt-factor III methyltransferase / precorrin-3B C17-methyltransferase: cbiH.
(8) Cobalt-precorrin 5B => Cobalt-precorrin 6. Cobalt-precorrin 5B + S-Adenosyl-L-methionine <=> Cobalt-precorrin 6 + S-Adenosyl-L-homocysteine (R07773, EC 2.1.1.195). Catalysed by cobalt-precorrin-5B (C1)-methyltransferase: O77CONTIG1_02698.
(9) Cobalt-precorrin 6 => Cobalt-dihydro-precorrin 6. Cobalt-precorrin 6 + NADH + H+ <=> Cobalt-dihydro-precorrin 6 + NAD+ (R05812, EC 1.3.1.106). Catalysed by precorrin-6A/cobalt-precorrin-6A reductase: O77CONTIG1_03756.
(10) Cobalt-dihydro-precorrin 6 => Cobalt-precorrin 7. Cobalt-dihydro-precorrin 6 + S-Adenosyl-L-methionine <=> Cobalt-precorrin 7 + S-Adenosyl-L-homocysteine + CO2 (R07774, EC 2.1.1.196). Catalysed by precorrin-6B C5,15-methyltransferase / cobalt-precorrin-6B C5,C15-methyltransferase: cobL (O77CONTIG1_02533); cobalt-precorrin-6B (C15)-methyltransferase: cbiT (O77CONTIG1_00280).
(11) Cobalt-precorrin 7 => Cobalt-precorrin 8. Cobalt-precorrin 7 + S-Adenosyl-L-methionine <=> Cobalt-precorrin 8 + S-Adenosyl-L-homocysteine (R07775, EC 2.1.1.289). Catalysed by precorrin-6B C5,15-methyltransferase / cobalt-precorrin-6B C5,C15-methyltransferase: cobL.
(12) Cobalt-precorrin 8 <=> Cobyrinate (R05814, EC 5.4.99.60). Catalysed by precorrin-8X/cobalt-precorrin-8 methylmutase: cobH (O77CONTIG1_02838), cbiC (O77CONTIG1_03230).
(13) Cobyrinate => Cob(II)yrinate a,c diamide. Cobyrinate + 2 L-Glutamine + 2 ATP + 2 H2O <=> Cob(II)yrinate a,c diamide + 2 L-Glutamate + 2 ADP + 2 Orthophosphate (R05815, EC 6.3.5.11). Catalysed by cobyrinic acid a,c-diamide synthase: cobB (O77CONTIG1_01369).

Phylloquinone biosynthesis, chorismate (+ phytyl-PP) => phylloquinol (module M00932, partly present)
(1) Chorismate <=> Isochorismate (R01717, EC 5.4.4.2). Catalysed by menaquinone-specific isochorismate synthase: pchA (O77CONTIG1_03562).
(2) Isochorismate => 2-Succinyl-5-enolpyruvyl-6-hydroxy-3-cyclohexene-1-carboxylate. Isochorismate + 2-Oxoglutarate <=> 2-Succinyl-5-enolpyruvyl-6-hydroxy-3-cyclohexene-1-carboxylate + CO2 (R08165, EC 2.2.1.9). Catalysed by 2-succinyl-5-enolpyruvyl-6-hydroxy-3-cyclohexene-1-carboxylate synthase: menD (O77CONTIG1_04847).
(3) 2-Succinyl-5-enolpyruvyl-6-hydroxy-3-cyclohexene-1-carboxylate => (1R,6R)-6-Hydroxy-2-succinylcyclohexa-2,4-diene-1-carboxylate. Reaction R08166. No gene is listed for this step.
(4) (1R,6R)-6-Hydroxy-2-succinylcyclohexa-2,4-diene-1-carboxylate => 2-Succinylbenzoate. 2-Succinylbenzoate + H2O <=> (1R,6R)-6-Hydroxy-2-succinylcyclohexa-2,4-diene-1-carboxylate (R04031, EC 4.2.1.113). Catalysed by o-succinylbenzoate synthase: tfdD (O77CONTIG1_01384).
(5) 2-Succinylbenzoate => 2-Succinylbenzoyl-CoA. ATP + 2-Succinylbenzoate + CoA <=> AMP + Diphosphate + 2-Succinylbenzoyl-CoA (R04030, EC 6.2.1.26). Catalysed by o-succinylbenzoate---CoA ligase: menE (O77CONTIG1_01385).
(6) 2-Succinylbenzoyl-CoA => 1,4-Dihydroxy-2-naphthoyl-CoA. 2-Succinylbenzoyl-CoA <=> 1,4-Dihydroxy-2-naphthoyl-CoA + H2O (R07263, EC 4.1.3.36). Catalysed by naphthoate synthase: menB (O77CONTIG1_02418).
(7) 1,4-Dihydroxy-2-naphthoyl-CoA => 1,4-Dihydroxy-2-naphthoate. 1,4-Dihydroxy-2-naphthoyl-CoA + H2O <=> 1,4-Dihydroxy-2-naphthoate + CoA (R07262, EC 3.1.2.28). Catalysed by 1,4-dihydroxy-2-naphthoyl-CoA hydrolase: O77CONTIG1_04216.
(8) 1,4-Dihydroxy-2-naphthoate => 2-Carboxy-1,4-naphthoquinone. Reaction R12254. No gene is listed for this step.
(9) 2-Carboxy-1,4-naphthoquinone + Phytyl diphosphate => 2-Phytyl-1,4-naphthoquinone. Phytyl diphosphate + 2-Carboxy-1,4-naphthoquinone <=> 2-Phytyl-1,4-naphthoquinone + Diphosphate + CO2 (R12255, EC 2.5.1.130). Catalysed by 2-carboxy-1,4-naphthoquinone phytyltransferase: menA (O77CONTIG1_03563).
(10) 2-Phytyl-1,4-naphthoquinone => Demethylphylloquinol. 2-Phytyl-1,4-naphthoquinone + NADPH + H+ <=> Demethylphylloquinol + NADP+ (R11061, EC 1.6.5.12). Catalysed by demethylphylloquinone reductase: ndh (O77CONTIG1_02936).
(11) Demethylphylloquinol => Phylloquinol. Demethylphylloquinol + S-Adenosyl-L-methionine <=> Phylloquinol + S-Adenosyl-L-homocysteine (R04994, EC 2.1.1.329). Catalysed by demethylphylloquinol methyltransferase: ubiE_3 (O77CONTIG1_02831).

Cobalamin biosynthesis, aerobic, uroporphyrinogen III => precorrin 2 => cobyrinate a,c-diamide (module M00925, partly present)
(1) Uroporphyrinogen III => Precorrin 2. Reaction R03194 (nasF_2, nasF_1), as in step 1 of module M00924.
(2) Precorrin 2 => Precorrin 3A. S-Adenosyl-L-methionine + Precorrin 2 <=> S-Adenosyl-L-homocysteine + Precorrin 3A + H+ (R03948, EC 2.1.1.130). Catalysed by precorrin-2/cobalt-factor-2 C20-methyltransferase: cbiL.
(3) Precorrin 3A => Precorrin 3B. Reaction R05217. No gene is listed for this step.
(4) Precorrin 3B => Precorrin 4. S-Adenosyl-L-methionine + Precorrin 3B <=> S-Adenosyl-L-homocysteine + Precorrin 4 (R05180, EC 2.1.1.131). Catalysed by cobalt-precorrin 5A hydrolase / cobalt-factor III methyltransferase / precorrin-3B C17-methyltransferase: cbiH.
(5) Precorrin 4 => Precorrin 5. S-Adenosyl-L-methionine + Precorrin 4 <=> S-Adenosyl-L-homocysteine + Precorrin 5 (R05181, EC 2.1.1.133). Catalysed by precorrin-4/cobalt-precorrin-4 C11-methyltransferase: cbiF_2.
(6) Precorrin 5 => Precorrin 6X. Reaction R05219. No gene is listed for this step.
(7) Precorrin 6X => Precorrin 6Y. Precorrin 6Y + NADP+ <=> Precorrin 6X + NADPH + H+ (R05150, EC 1.3.1.54). Catalysed by precorrin-6A/cobalt-precorrin-6A reductase: O77CONTIG1_03756.
(8) Precorrin 6Y => Precorrin 8X. 2 S-Adenosyl-L-methionine + Precorrin 6Y <=> 2 S-Adenosyl-L-homocysteine + Precorrin 8X + CO2 (R05149, EC 2.1.1.132). Catalysed by precorrin-6B C5,15-methyltransferase / cobalt-precorrin-6B C5,C15-methyltransferase: cobL.
(9) Precorrin 8X <=> Hydrogenobyrinate (R05177, EC 5.4.99.61). Catalysed by precorrin-8X/cobalt-precorrin-8 methylmutase: cobH, cbiC.
(10) Hydrogenobyrinate => Hydrogenobyrinate a,c diamide. Hydrogenobyrinate + 2 L-Glutamine + 2 ATP + 2 H2O <=> Hydrogenobyrinate a,c diamide + 2 Orthophosphate + 2 L-Glutamate + 2 ADP (R05224, EC 6.3.5.9). Catalysed by cobyrinic acid a,c-diamide synthase: cobB.
(11) Hydrogenobyrinate a,c diamide => Cob(II)yrinate a,c diamide. Hydrogenobyrinate a,c diamide + Cobalt ion + ATP + H2O <=> Cob(II)yrinate a,c diamide + Orthophosphate + ADP + H+ (R05227, EC 6.6.1.2). Catalysed by cobaltochelatase CobN: cobN_1 (O77CONTIG1_00807), cobN_3 (O77CONTIG1_00809).
